One subsystem of 1262736.0 (lanl/friendlyNets), a genome-scale metabolic model of Bacteroides sp. CAG:144: 14 reactions and 6 genes.
The model file names no subsystems; reactions are grouped by the subsystem or pathway that their identifiers have in BiGG, VMH, KEGG or MetaCyc, so a group may be only a fragment of its pathway.

reaction | equation | compartment | EC | gene rule | PMID
1-Deoxy-D-xylulose-5-phosphate isomeroreductase | 2-C-methyl-D-erythritol4-phosphate + NADP <-> NADPH + H+ + 1-deoxy-D-xylulose5-phosphate | cytosol | 1.1.1.267 | CDA22679.1 | -
CTP: 2-C-Methyl-D-erythritol 4-phosphate cytidylyltransferase | CTP + 2-C-methyl-D-erythritol4-phosphate -> PPi + 4--cytidine5-diphospho-2-C-methyl-D-erythritol | cytosol | 2.7.7.60 | CDA21547.1 | -
ATP:4-(Cytidine 5'-diphospho)-2-C-methyl-D-erythritol 2-phosphotransferase | 4--cytidine5-diphospho-2-C-methyl-D-erythritol + ATP -> ADP + H+ + 2-phospho-4--cytidine5-diphospho-2-C-methyl-D-erythritol | cytosol | 2.7.1.148 | CDA21168.1 | -
2-Phospho-4-(cytidine 5'-diphospho)-2-C-methyl-D-erythritol CMP-lyase (cyclizing) | 2-phospho-4--cytidine5-diphospho-2-C-methyl-D-erythritol <-> 2-C-methyl-D-erythritol2-4-cyclodiphosphate + CMP | cytosol | 4.6.1.12 | CDA21060.1 | -
(E)-4-hydroxy-3-methylbut-2-en-1-yl-diphosphate:oxidized ferredoxinoxidoreductase (hydrating) | 2 H+ + 2-C-methyl-D-erythritol2-4-cyclodiphosphate + 2 Reducedferredoxin -> H2O + 1-Hydroxy-2-methyl-2-butenyl 4-diphosphate + 2 Oxidizedferredoxin | cytosol | 1.17.7.1 | - | -
1-hydroxy-2-methyl-2-(E)-butenyl 4-diphosphate reductase (dmpp) | 1-Hydroxy-2-methyl-2-butenyl 4-diphosphate + NADH + H+ -> DMAPP + H2O + NAD | cytosol | 1.17.1.2 | CDA21173.1 | -
Dimethylallyl-diphosphate:isopentenyl-diphosphate | Isopentenyldiphosphate + DMAPP -> Geranyldiphosphate + PPi + H+ | cytosol | 2.5.1.1 | - | -
Geranyl-diphosphate:isopentenyl-diphosphate geranyltrans-transferase | Isopentenyldiphosphate + Geranyldiphosphate -> PPi + H+ + Farnesyldiphosphate | cytosol | 2.5.1.10 | - | -
trans,trans-Farnesyl-diphosphate:isopentenyl-diphosphate farnesyltranstransferase | Isopentenyldiphosphate + Farnesyldiphosphate -> Geranylgeranyl diphosphate + PPi + H+ | cytosol | 2.5.1.29 | CDA21176.1 | -
(2E,6E)-farnesyl-diphosphate:isopentenyl-diphosphate farnesyltranstransferase (adding 4 isopentenyl units) | 4 Isopentenyldiphosphate + Farnesyldiphosphate -> 4 PPi + 4 H+ + all-trans-Heptaprenyl diphosphate | cytosol | 2.5.1.30 | - | -
isopentenyl-diphosphate:NAD(P)+ oxidoreductase | NADPH + H+ + 1-Hydroxy-2-methyl-2-butenyl 4-diphosphate -> H2O + NADP + Isopentenyldiphosphate | cytosol | 1.17.1.2 | CDA21173.1 | -
(2E,6E)-farnesyl-diphosphate:isopentenyl-diphosphate cistransferase (adding 8 isopentenyl units) | 7 Isopentenyldiphosphate + trans,trans,cis-Geranylgeranyl diphosphate -> 7 PPi + 7 H+ + Bactoprenyl diphosphate | cytosol | 2.5.1.31 | - | -
S-Adenosyl-L-methionine:protein-C-terminal-S-farnesyl-L-cysteine O-methyltransferase | Protein C-terminal S-farnesyl-L-cysteine methyl ester + S-Adenosyl-homocysteine -> Protein C-terminal S-farnesyl-L-cysteine + S-Adenosyl-L-methionine | cytosol | 2.1.1.100 | - | -
prenylcycteine methylesterase | H+ + Methanol + Protein C-terminal S-farnesyl-L-cysteine -> H2O + Protein C-terminal S-farnesyl-L-cysteine methyl ester | cytosol | 3.1.1.- | - | -

Subsystem: Terpenoid backbone biosynthesis